SRR9222088.asm1 (Gibbons-Lab/2021_microbiome_course_data): Secondary transporters
Organism: an organism or community that the file does not name
6 reactions and 6 genes.
The model file names no subsystems; reactions are grouped by the subsystem or pathway that their identifiers have in BiGG, VMH, KEGG or MetaCyc, so a group may be only a fragment of its pathway.

1. ABG4t2
   4-aminobenzoate-glutamate [extracellular space] + H+ [extracellular space] → 4-aminobenzoate-glutamate [cytosol] + H+ [cytosol]

2. MALt3r
   H+ [extracellular space] + L-Malate [cytosol] → H+ [cytosol] + L-Malate [extracellular space]
   Genes: k141_258_132

3. NAt6
   H+ [extracellular space] + Sodium [extracellular space] → H+ [cytosol] + Sodium [cytosol]
   Genes: k141_131_46

4. D sorbitol transport in via proton symport (SBTt2)
   H+ [extracellular space] + D-Sorbitol [extracellular space] → H+ [cytosol] + D-Sorbitol [cytosol]

5. XANt3
   Uracil [extracellular space] + Xanthine [extracellular space] → Uracil [cytosol] + Xanthine [cytosol]
   Genes: k141_13_6

6. Major Facilitator(MFS) TCDB:2.A.18.6.3 (r1143)
   L-Aspartate [extracellular space] + Sodium [extracellular space] → L-Aspartate [cytosol] + Sodium [cytosol]
   Genes: k141_120_46 or k141_190_71 or k141_26_14

Genes: k141_258_132, k141_131_46, k141_13_6, k141_120_46, k141_190_71, k141_26_14